Aminosugar metabolism in Escherichia coli P0299483 2
Subsystem of AGORA2 Escherichia coli P0299483 2, a genome-scale metabolic model of Escherichia coli P0299483 2, version 2.01. It holds 13 reactions and 12 genes.

- N-acetylneuraminate → N-acetyl-D-mannosamine + Pyruvate in the cytosol. N-Acetylneuraminate lyase (EC 4.1.3.3), encoded by ECP02994832_RS04820.
- N-acetyl-D-mannosamine + ATP → N-acetyl-D-mannosamine 6-phosphate(2-) + ADP + H+ in the cytosol. N-Acetyl-D-Mannosamine Kinase (EC 2.7.1.60), encoded by ECP02994832_RS04835.
- N-acetyl-D-mannosamine 6-phosphate(2-) ⇌ N-acetyl-D-glucosamine 6-phosphate(2-) in the cytosol. N-acetylmannosamine 6-phosphate epimerase (EC 5.1.3.9), encoded by ECP02994832_RS04830.
- N-acetyl-D-glucosamine 6-phosphate(2-) + H2O → Acetate + D-Glucosamine 6-phosphate in the cytosol. N-Acetylglucosamine-6-Phosphate Deacetylase (EC 3.5.1.25), encoded by ECP02994832_RS18160.
- D-Glucosamine 6-phosphate + H2O → D-Fructose 6-phosphate + Ammonium in the cytosol. Glucosamine-6-Phosphate Deaminase (EC 3.5.99.6), encoded by ECP02994832_RS18155.
- D-Fructose 6-phosphate + L-glutamine → D-Glucosamine 6-phosphate + L-glutamate in the cytosol. Glutamine-Fructose-6-Phosphate Transaminase (EC 2.6.1.16), encoded by 1125649.3.4444.peg.
- H2O + UDP-N-acetyl-alpha-D-glucosamine(2-) ⇌ N-acetyl-D-mannosamine + H+ + UDP in the cytosol. UDP-N-acetyl-D-glucosamine 2-epimerase (Hydrolysis) (EC 3.2.1.183, 5.1.3.14, 5.1.3.7), encoded by ECP02994832_RS02300.
- N-Acetyl-D-glucosamine 1-phosphate + H+ + UTP → Diphosphate + UDP-N-acetyl-alpha-D-glucosamine(2-) in the cytosol. UDP-N-Acetylglucosamine Diphosphorylase (EC 2.7.7.23), encoded by 1125649.3.4445_5_4.peg.
- UDP-N-acetyl-alpha-D-glucosamine(2-) ⇌ UDP-N-acetyl-D-mannosamine in the cytosol. UDP-N-acetylglucosamine 2-epimerase (EC 5.1.3.14), encoded by ECP02994832_RS02300.
- H2O + 2 NAD+ + UDP-N-acetyl-D-mannosamine → 3 H+ + 2 NADH + UDP-N-acetyl-D-mannosaminouronate in the cytosol. UDP-N-acetyl-D-mannosamine oxidoreductase (EC 1.1.1.336), encoded by ECP02994832_RS02295.
- UDP-N-acetyl-alpha-D-glucosamine(2-) ⇌ UDP-N-acetyl-D-galactosamine(2-) in the cytosol. UDP-N-Acetylglucosamine 4-Epimerase (EC 5.1.3.7), encoded by ECP02994832_RS09210 or ECP02994832_RS09210.
- (R)-3-Hydroxytetradecanoyl-[acyl-carrier protein] + UDP-N-acetyl-alpha-D-glucosamine(2-) ⇌ acyl carrier protein + UDP-3-O-(3-hydroxytetradecanoyl)-N-acetylglucosamine in the cytosol. UDP-N-acetylglucosamine acyltransferase (EC 2.3.1.129), encoded by ECP02994832_RS20525.
- Phosphoenolpyruvate + UDP-N-acetyl-alpha-D-glucosamine(2-) ⇌ phosphate + UDP-N-acetyl-3-O-(1-carboxyvinyl)-D-glucosamine in the cytosol. UDP-N-acetylglucosamine 1-carboxyvinyltransferase (EC 2.5.1.7), encoded by ECP02994832_RS04970.

Genes: ECP02994832_RS04820, ECP02994832_RS18160, ECP02994832_RS04830, ECP02994832_RS04835, ECP02994832_RS18155, 1125649.3.4444.peg, ECP02994832_RS02295, ECP02994832_RS02300, ECP02994832_RS09210, ECP02994832_RS20525, ECP02994832_RS04970, 1125649.3.4445_5_4.peg